One carbon pool by folate in Escherichia coli O111:H- (strain 11128 / EHEC)
Subsystem of Path2Models BMID000000141459, a genome-scale metabolic model of Escherichia coli O111:H- (strain 11128 / EHEC). It holds 26 reactions and 24 genes.
The model assigns no subsystems; reactions are grouped by the KEGG pathway of their KEGG reaction, so a group may be only a fragment of its pathway. Arrows are two-way because the pipeline did not curate directions.

1. 5,10-Methylenetetrahydrofolate:dUMP C-methyltransferase, EC 2.1.1.45
   (6R)-5,10-methylenetetrahydrofolate + dUMP <-> dTMP + dihydrofolate(2-)  (intracellular)
   Genes: ECO111_3555 or MetaCyc_GJCW_3679_MONOMER
   KEGG R02101

2. 5,6,7,8-tetrahydrofolate:NAD+ oxidoreductase, EC 1.5.1.3
   H(+) + NADH(2-) + dihydrofolate(2-) <-> (6S)-5,6,7,8-tetrahydrofolate + NAD(+)  (intracellular)
   Genes: ECO111_0049 or ECO111_2075
   KEGG R00936

3. dihydrofolate:NAD+ oxidoreductase, EC 1.5.1.3
   H(+) + NADH(2-) + folate <-> dihydrofolate(2-) + NAD(+)  (intracellular)
   Genes: ECO111_0049
   KEGG R02235

4. 5,6,7,8-tetrahydrofolate:NADP+ oxidoreductase, EC 1.5.1.3
   H(+) + dihydrofolate(2-) + NADPH <-> NADP(+) + (6S)-5,6,7,8-tetrahydrofolate  (intracellular)
   Genes: ECO111_0049 or ECO111_2075 or MetaCyc_GJCW_49_MONOMER
   KEGG R00939

5. dihydrofolate:NADP+ oxidoreductase, EC 1.5.1.3
   H(+) + NADPH + folate <-> dihydrofolate(2-) + NADP(+)  (intracellular)
   Genes: ECO111_0049
   KEGG R02236

6. 5-methyltetrahydrofolate:NADP+ oxidoreductase, EC 1.5.1.20, 1.7.99.5
   H(+) + (6R)-5,10-methylenetetrahydrofolate + NADPH <-> 5-methyltetrahydrofolate(2-) + NADP(+)  (intracellular)
   Genes: ECO111_4767
   KEGG R01224

7. 5-Methyltetrahydrofolate:L-homocysteine S-methyltransferase, EC 2.1.1.13, 2.1.1.14
   L-methionine zwitterion + (6S)-5,6,7,8-tetrahydrofolate <-> homocysteine zwitterion + 5-methyltetrahydrofolate(2-)  (intracellular)
   Genes: ECO111_4831 or ECO111_4657 or MetaCyc_GJCW_5020_MONOMER
   KEGG R00946

8. 5-methyltetrahydrofolate:NAD+ oxidoreductase, EC 1.5.1.20
   H(+) + NADH(2-) + (6R)-5,10-methylenetetrahydrofolate <-> 5-methyltetrahydrofolate(2-) + NAD(+)  (intracellular)
   Genes: ECO111_4767 or MetaCyc_GJCW_4941_MONOMER
   KEGG R07168

9. 5-methyltetrahydrofolate:ferredoxin oxidoreductase, EC 1.5.7.1
   2 H(+) + 2 reduced ferredoxin + (6R)-5,10-methylenetetrahydrofolate <-> 2 oxidized ferredoxin + 5-methyltetrahydrofolate(2-)  (intracellular)
   Genes: ECO111_4767 or MetaCyc_GJCW_4941_MONOMER
   KEGG R01217

10. Trimethylsulfonium:tetrahydrofolate N-methyltransferase, EC 2.1.1.19
   H(+) + 5-methyltetrahydrofolate(2-) + dimethyl sulfide <-> trimethylsulfonium + (6S)-5,6,7,8-tetrahydrofolate  (intracellular)
   KEGG R02573

11. 10-Formyltetrahydrofolate:5'-phosphoribosylglycinamide formyltransferase, EC 2.1.2.2
   H(+) + N(2)-formyl-N(1)-(5-phospho-D-ribosyl)glycinamide(2-) + (6S)-5,6,7,8-tetrahydrofolate <-> 10-formyltetrahydrofolate(2-) + N(1)-(5-phospho-D-ribosyl)glycinamide(1-)  (intracellular)
   Genes: ECO111_2357 or ECO111_3224 or ECO111_4823 or MetaCyc_GJCW_3326_MONOMER
   KEGG R04325

12. 10-Formyltetrahydrofolate:5'-phosphoribosyl-5-amino-4-imidazolecarboxamide formyltransferase, EC 2.1.2.3
   10-formyltetrahydrofolate(2-) + 5-amino-1-(5-phospho-D-ribosyl)imidazole-4-carboxamide(2-) <-> 5-formamido-1-(5-phospho-D-ribosyl)imidazole-4-carboxamide(2-) + (6S)-5,6,7,8-tetrahydrofolate  (intracellular)
   Genes: ECO111_4823 or ECO111_2357 or ECO111_3224 or MetaCyc_GJCW_5008_MONOMER
   KEGG R04560

13. 5,10-Methylenetetrahydrofolate:glycine hydroxymethyltransferase, EC 2.1.2.1
   (6R)-5,10-methylenetetrahydrofolate + H2O + glycine <-> L-serine + (6S)-5,6,7,8-tetrahydrofolate  (intracellular)
   Genes: ECO111_3277 or ECO111_3643 or MetaCyc_GJCW_3381_MONOMER
   KEGG R00945

14. S-aminomethyldihydrolipoylprotein:(6S)-tetrahydrofolate aminomethyltransferase (ammonia-forming), EC 2.1.2.10
   NH4(+) + dihydrolipoylprotein + (6R)-5,10-methylenetetrahydrofolate <-> (6S)-5,6,7,8-tetrahydrofolate + S(8)-aminomethyldihydrolipoylprotein  (intracellular)
   Genes: ECO111_3643 or ECO111_3277
   KEGG R04125

15. 10-Formyltetrahydrofolate amidohydrolase, EC 3.5.1.10
   H2O + 10-formyltetrahydrofolate(2-) <-> H(+) + formate + (6S)-5,6,7,8-tetrahydrofolate  (intracellular)
   Genes: ECO111_1560 or MetaCyc_GJCW_1610_MONOMER
   KEGG R00944

16. Formate:tetrahydrofolate ligase (ADP-forming), EC 3.5.4.9, 6.3.4.3
   ATP + formate + (6S)-5,6,7,8-tetrahydrofolate <-> 10-formyltetrahydrofolate(2-) + ADP + phosphate  (intracellular)
   Genes: ECO111_2357 or ECO111_3224 or ECO111_4823
   KEGG R00943

17. 5,10-Methenyltetrahydrofolate 5-hydrolase (decyclizing), EC 3.5.4.9, 6.3.4.3
   H2O + (6R)-5,10-methenyltetrahydrofolate <-> H(+) + 10-formyltetrahydrofolate(2-)  (intracellular)
   Genes: ECO111_0561 or MetaCyc_GJCW_573_MONOMER
   KEGG R01655

18. 10-Formyltetrahydrofolate:L-methionyl-tRNA N-formyltransferase, EC 2.1.2.9
   (6S)-5,6,7,8-tetrahydrofolate + N-formylmethionyl-tRNA(fMet) <-> 10-formyltetrahydrofolate(2-) + Met-tRNA(Met)  (intracellular)
   Genes: ECO111_4108
   KEGG R03940

19. R04326, EC 2.1.2.2
   H2O + N(1)-(5-phospho-D-ribosyl)glycinamide(1-) + (6R)-5,10-methenyltetrahydrofolate <-> 2 H(+) + N(2)-formyl-N(1)-(5-phospho-D-ribosyl)glycinamide(2-) + (6S)-5,6,7,8-tetrahydrofolate  (intracellular)
   Genes: ECO111_2357 or ECO111_3224
   KEGG R04326

20. 5,6,7,8-tetrahydrofolate:NAD+ oxidoreductase, EC 1.5.1.3
   2 H(+) + 2 NADH(2-) + folate <-> (6S)-5,6,7,8-tetrahydrofolate + 2 NAD(+)  (intracellular)
   Genes: ECO111_0049
   KEGG R00937

21. 5,10-methylenetetrahydrofolate:NAD+ oxidoreductase, EC 1.5.1.15, 1.5.1.5
   (6R)-5,10-methylenetetrahydrofolate + NAD(+) <-> NADH(2-) + (6R)-5,10-methenyltetrahydrofolate  (intracellular)
   Genes: ECO111_0561 or MetaCyc_GJCW_573_MONOMER
   KEGG R01218

22. 5,10-methylenetetrahydrofolate:NADP+ oxidoreductase, EC 1.5.1.5
   (6R)-5,10-methylenetetrahydrofolate + NADP(+) <-> (6R)-5,10-methenyltetrahydrofolate + NADPH  (intracellular)
   Genes: ECO111_0561 or MetaCyc_GJCW_573_MONOMER
   KEGG R01220

23. 5-Formyltetrahydrofolate cyclo-ligase (ADP-forming), EC 6.3.3.2
   H(+) + ATP + 5-Formyltetrahydrofolate <-> H(+) + (6R)-5,10-methenyltetrahydrofolate + ADP + phosphate  (intracellular)
   Genes: ECO111_3649
   KEGG R02301

24. S-Aminomethyldihydrolipoylprotein:(6S)-tetrahydrofolate aminomethyltransferase (ammonia-forming), EC 2.1.2.10
   H2O + (6R)-5,10-methenyltetrahydrofolate <-> H(+) + 5-Formyltetrahydrofolate  (intracellular)
   Genes: ECO111_3643
   KEGG R02300

25. 5,6,7,8-tetrahydrofolate:NADP+ oxidoreductase, EC 1.5.1.3
   2 H(+) + 2 NADPH + folate <-> 2 NADP(+) + (6S)-5,6,7,8-tetrahydrofolate  (intracellular)
   Genes: ECO111_0049
   KEGG R00940

26. 5,10-Methylenetetrahydrofolate:D-alanine 2-hydroxymethyltransferase, EC 2.1.2.7
   D-alanine zwitterion + (6R)-5,10-methylenetetrahydrofolate + H2O <-> 2-methylserine zwitterion + (6S)-5,6,7,8-tetrahydrofolate  (intracellular)
   Genes: ECO111_3277 or ECO111_3643
   KEGG R01225